Limosilactobacillus_ingluviei_MAG_01__testmultiplegenomes.RAST.fbamodel (TheMEMOLab/SalmonMicrobialGenomeAtlas_SMGA), a genome-scale metabolic model of Limosilactobacillus ingluviei: subsystems with one or two reactions
The model file names no subsystems; reactions are grouped by the subsystem or pathway that their identifiers have in BiGG, VMH, KEGG or MetaCyc, so a group may be only a fragment of its pathway.

- ATP + Acetate <-> ADP + Acetylphosphate in the cytosol_0. ATP:acetate phosphotransferase (EC 2.7.2.1, 2.7.2.15), encoded by Limosilactobacillus_ingluviei_MAG_01__testmultiplegenomes.RAST.CDS.866.
- Phosphate + Acetyl-CoA <-> CoA + Acetylphosphate in the cytosol_0. acetyl CoA phosphate acetyltransferase (EC 2.3.1.8), encoded by Limosilactobacillus_ingluviei_MAG_01__testmultiplegenomes.RAST.CDS.567 or Limosilactobacillus_ingluviei_MAG_01__testmultiplegenomes.RAST.CDS.263.
Subsystem: Taurine and hypotaurine metabolism

- 2 Acetyl-CoA -> CoA + Acetoacetyl-CoA in the cytosol_0. Acetyl-CoA:acetyl-CoA C-acetyltransferase (EC 2.3.1.9), encoded by Limosilactobacillus_ingluviei_MAG_01__testmultiplegenomes.RAST.CDS.606.
Subsystem: Fatty Acid Degradation

- NADPH + Glyoxalate + H+ -> NADP + Glycolate in the cytosol_0. Glycolate:NADP+ oxidoreductase (EC 1.1.1.26, 1.1.1.79), encoded by Limosilactobacillus_ingluviei_MAG_01__testmultiplegenomes.RAST.CDS.1055 or Limosilactobacillus_ingluviei_MAG_01__testmultiplegenomes.RAST.CDS.1055.
- NADH + Glyoxalate + H+ -> NAD + Glycolate in the cytosol_0. Glycolate:NAD+ oxidoreductase (EC 1.1.1.26, 1.1.1.29, 1.1.99.14), encoded by Limosilactobacillus_ingluviei_MAG_01__testmultiplegenomes.RAST.CDS.1055.
Subsystem: Glyoxylate and dicarboxylate metabolism

- NADH + H+ + Butanal -> NAD + n-Butanol in the cytosol_0. rxn02527 (EC 1.1.1.-), encoded by Limosilactobacillus_ingluviei_MAG_01__testmultiplegenomes.RAST.CDS.894.
Subsystem: Butanoate metabolism

- ADP [cytosol_0] + Phosphate [cytosol_0] + 4 H+ [extracellular_0] <-> H2O [cytosol_0] + ATP [cytosol_0] + 3 H+ [cytosol_0]. F1 ATPase (EC 3.6.3.14, 7.1.2.2), encoded by Limosilactobacillus_ingluviei_MAG_01__testmultiplegenomes.RAST.CDS.472 or Limosilactobacillus_ingluviei_MAG_01__testmultiplegenomes.RAST.CDS.471 or (Limosilactobacillus_ingluviei_MAG_01__testmultiplegenomes.RAST.CDS.475 and Limosilactobacillus_ingluviei_MAG_01__testmultiplegenomes.RAST.CDS.477 and Limosilactobacillus_ingluviei_MAG_01__testmultiplegenomes.RAST.CDS.474 and Limosilactobacillus_ingluviei_MAG_01__testmultiplegenomes.RAST.CDS.476 and Limosilactobacillus_ingluviei_MAG_01__testmultiplegenomes.RAST.CDS.473) or Limosilactobacillus_ingluviei_MAG_01__testmultiplegenomes.RAST.CDS.470.
Subsystem: ATP biosynthesis

- L-Malate <-> H2O + Fumarate in the cytosol_0. S malate hydro lyase fumarate forming (EC 4.2.1.2), encoded by Limosilactobacillus_ingluviei_MAG_01__testmultiplegenomes.RAST.CDS.426.
Subsystem: Citrate cycle (TCA cycle)

- D-Lactate + Ubiquinone-8 -> Pyruvate + Ubiquinol-8 in the cytosol_0. D-lactate dehydrogenase (EC 1.1.-.-, 1.1.2.4, 1.1.5.-), encoded by Limosilactobacillus_ingluviei_MAG_01__testmultiplegenomes.RAST.CDS.156.
Subsystem: superpathway of methylglyoxal degradation

- NADH + H+ + Ubiquinone-8 -> NAD + Ubiquinol-8 in the cytosol_0. dihydronicotinamide adenine dinucleotide coenzyme Q reductase (EC 1.6.5.2, 1.6.5.3, 1.6.5.9), encoded by Limosilactobacillus_ingluviei_MAG_01__testmultiplegenomes.RAST.CDS.198.
Subsystem: aerobic respiration I (cytochrome c)

- D-fructose-6-phosphate + Glyceraldehyde3-phosphate <-> D-Xylulose5-phosphate + D-Erythrose4-phosphate in the cytosol_0. D Fructose 6 phosphate D glyceraldehyde 3 phosphate glycolaldehyde transferase (EC 2.2.1.1), encoded by Limosilactobacillus_ingluviei_MAG_01__testmultiplegenomes.RAST.CDS.1060.
Subsystem: Carbon fixation in photosynthetic organisms

- H2O + Formyl-methanofurans + 2 Oxidizedferredoxin <-> CO2 + H+ + Methanofurans + 2 Reducedferredoxin in the cytosol_0. rxn46184_c0 (EC 1.2.7.12), encoded by Limosilactobacillus_ingluviei_MAG_01__testmultiplegenomes.RAST.CDS.756.
Subsystem: methanogenesis from H2 and CO2

- 2 H+ + Carbamate -> CO2 + NH3 in the cytosol_0. carbamate hydro-lyase (EC 3.5.1.110, 4.2.1.104), encoded by unknown gene.
Subsystem: Nitrogen metabolism

- H2O + Inositol 1-phosphate -> Phosphate + L-Inositol in the cytosol_0. 1D myo Inositol 1 phosphate phosphohydrolase (EC 3.1.3.25), encoded by Limosilactobacillus_ingluviei_MAG_01__testmultiplegenomes.RAST.CDS.618.
- H2O + Inositol 4-phosphate -> Phosphate + L-Inositol in the cytosol_0. 1D myo Inositol 4 phosphate phosphohydrolase (EC 3.1.3.25), encoded by Limosilactobacillus_ingluviei_MAG_01__testmultiplegenomes.RAST.CDS.618.
Subsystem: Inositol phosphate metabolism

- L-Sorbose + Protein N-pros-phosphohistidine <-> L-Sorbose 1P + Protein histidine in the cytosol_0. Protein-N(pai)-phosphohistidine:sugar N(pai)-phosphotransferase (EC 2.7.1.69), encoded by Limosilactobacillus_ingluviei_MAG_01__testmultiplegenomes.RAST.CDS.940.
Subsystem: Fructose and mannose metabolism

- Pyruvate + L-Aspartate4-semialdehyde -> 2 H2O + H+ + Dihydrodipicolinate in the cytosol_0. L Aspartate 4 semialdehyde hydro lyase adding pyruvate and cyclizing (EC 4.2.1.52), encoded by Limosilactobacillus_ingluviei_MAG_01__testmultiplegenomes.RAST.CDS.497.
Subsystem: L-lysine biosynthesis I

- NADH + FMN + 2 H+ -> NAD + FMNH2 in the cytosol_0. FMNH2:NAD+ oxidoreductase (EC 1.5.1.-, 1.5.1.29, 1.5.1.39), encoded by Limosilactobacillus_ingluviei_MAG_01__testmultiplegenomes.RAST.CDS.753.
Subsystem: Butirosin and neomycin biosynthesis

- H2O + Benzamide -> NH3 + Benzoate in the cytosol_0. Acylamide aminohydrolase (EC 3.5.1.4), encoded by Limosilactobacillus_ingluviei_MAG_01__testmultiplegenomes.RAST.CDS.1066.
Subsystem: Aminobenzoate degradation

- H2O + Acetyl-CoA + Acetoacetyl-CoA -> CoA + H+ + HMG-CoA in the cytosol_0. acetyl CoA acetoacetyl CoA C acetyltransferase thioester hydrolysing carboxymethyl forming (EC 2.3.3.10, 4.1.3.5), encoded by Limosilactobacillus_ingluviei_MAG_01__testmultiplegenomes.RAST.CDS.149.
Subsystem: Synthesis and degradation of ketone bodies

- ATP + Lipoate -> PPi + Lipoyl-AMP in the cytosol_0. ATP:lipoate adenylyltransferase (EC 2.7.7.63), encoded by Limosilactobacillus_ingluviei_MAG_01__testmultiplegenomes.RAST.CDS.146 or Limosilactobacillus_ingluviei_MAG_01__testmultiplegenomes.RAST.CDS.14 or Limosilactobacillus_ingluviei_MAG_01__testmultiplegenomes.RAST.CDS.987.
- ATP + (R)-Lipoic acid -> PPi + Lipoyl-AMP in the cytosol_0. ATP:lipoate adenylyltransferase (EC 2.7.7.63), encoded by Limosilactobacillus_ingluviei_MAG_01__testmultiplegenomes.RAST.CDS.987 or Limosilactobacillus_ingluviei_MAG_01__testmultiplegenomes.RAST.CDS.146 or Limosilactobacillus_ingluviei_MAG_01__testmultiplegenomes.RAST.CDS.14.
Subsystem: Lipoic acid metabolism

- 2-Oxo-6-aminocaproate -> H2O + H+ + delta1-Piperideine-2-carboxylate in the cytosol_0. 6-Amino-2-oxohexanoate cyclation, encoded by unknown gene.
Subsystem: Lysine degradation

- UDP-glucose <-> UDP-galactose in the cytosol_0. UDPglucose 4-epimerase (EC 5.1.3.2), encoded by Limosilactobacillus_ingluviei_MAG_01__testmultiplegenomes.RAST.CDS.550.
- H2O + Sucrose -> D-Glucose + D-Fructose in the cytosol_0. sucrose glucohydrolase (EC 3.2.1.10, 3.2.1.20, 3.2.1.48), encoded by Limosilactobacillus_ingluviei_MAG_01__testmultiplegenomes.RAST.CDS.164.
Subsystem: Galactose metabolism

- Isopentenyldiphosphate + Farnesyldiphosphate -> PPi + H+ + trans,trans,cis-Geranylgeranyl diphosphate in the cytosol_0. Farnesyl diphosphate Isopentenyl diphosphate farnesyl cistransferase (EC 2.5.1.-), encoded by Limosilactobacillus_ingluviei_MAG_01__testmultiplegenomes.RAST.CDS.165.
Subsystem: rubber biosynthesis

- Phosphoenolpyruvate + Glycerone <-> Pyruvate + Glycerone-phosphate in the cytosol_0. Phosphoenolpyruvate:glycerone phosphotransferase (EC 2.7.1.121), encoded by Limosilactobacillus_ingluviei_MAG_01__testmultiplegenomes.RAST.CDS.522 or Limosilactobacillus_ingluviei_MAG_01__testmultiplegenomes.RAST.CDS.1130.
Subsystem: glycerol degradation V

- L-Alanine <-> D-Alanine in the cytosol_0. alanine racemase (EC 5.1.1.1), encoded by Limosilactobacillus_ingluviei_MAG_01__testmultiplegenomes.RAST.CDS.80 or Limosilactobacillus_ingluviei_MAG_01__testmultiplegenomes.RAST.CDS.391.
- ATP + 2 D-Alanine -> ADP + Phosphate + H+ + Ala-Ala in the cytosol_0. D-AlanineD-Alanine ligase (ADP-forming) (EC 6.3.2.4), encoded by Limosilactobacillus_ingluviei_MAG_01__testmultiplegenomes.RAST.CDS.1014.
Subsystem: D-Alanine metabolism

- 2,4-Dihydroxyhept-2-enedioate -> H2O + 2-Oxohept-3-enedioate in the cytosol_0. rxn02883 (EC 4.2.1.-), encoded by Limosilactobacillus_ingluviei_MAG_01__testmultiplegenomes.RAST.CDS.963.
Subsystem: Tyrosine metabolism

- 2-Amino-3-carboxymuconate semialdehyde -> H2O + Quinolinate in the cytosol_0. rxn02989, encoded by unknown gene.
- H2O + Indole-3-acetamide -> NH3 + Indoleacetate in the cytosol_0. Indole-3-acetamide amidohydrolase (EC 3.5.1.4), encoded by Limosilactobacillus_ingluviei_MAG_01__testmultiplegenomes.RAST.CDS.1066.
Subsystem: Tryptophan metabolism

- 3-phosphoadenylylsulfate + trdrd -> Adenosine 3-5-bisphosphate + H+ + Sulfite + trdox in the cytosol_0. adenosine 3 5 bisphosphate sulfite oxidized thioredoxin oxidoreductase 3 phosphoadenosine 5 phosphosulfate forming (EC 1.8.4.8), encoded by Limosilactobacillus_ingluviei_MAG_01__testmultiplegenomes.RAST.CDS.885.
Subsystem: Sulfur metabolism

- NADP + Hg <-> NADPH + H+ + Hg2+ in the cytosol_0. Hg:NADP+ oxidoreductase (EC 1.16.1.1), encoded by Limosilactobacillus_ingluviei_MAG_01__testmultiplegenomes.RAST.CDS.440.
Subsystem: phenylmercury acetate degradation

- H+ + 4-Carboxymuconolactone -> CO2 + 3-oxoadipate-enol-lactone in the cytosol_0. 4-Carboxymuconolactone carboxy-lyase (EC 4.1.1.44), encoded by Limosilactobacillus_ingluviei_MAG_01__testmultiplegenomes.RAST.CDS.993.
Subsystem: Benzoate degradation

- H2O + Acrylamide -> NH3 + Acrylate in the cytosol_0. AMID5 (EC 3.5.1.4), encoded by Limosilactobacillus_ingluviei_MAG_01__testmultiplegenomes.RAST.CDS.1066.
Subsystem: Styrene degradation

- ATP + Decanoate + ACP -> PPi + AMP + H+ + Decanoyl-ACP in the cytosol_0. acyl-[acyl-carrier-protein] synthetase  (n-C10:0) (EC 6.2.1.20), encoded by Limosilactobacillus_ingluviei_MAG_01__testmultiplegenomes.RAST.CDS.97 or Limosilactobacillus_ingluviei_MAG_01__testmultiplegenomes.RAST.CDS.778.
Subsystem: 9-decynoate biosynthesis

- 2 H+ + 4-Amino-2-methyl-5-diphosphomethylpyrimidine + (2R,5Z)-4-methyl-5-[2-(phosphonatooxy)ethylidene]-2,5-dihydro-1,3-thiazole-2-carboxylate -> CO2 + PPi + Thiamine phosphate in the cytosol_0. thiamin phosphate synthase (EC 2.5.1.3), encoded by Limosilactobacillus_ingluviei_MAG_01__testmultiplegenomes.RAST.CDS.224.
Subsystem: thiamine diphosphate biosynthesis I (E. coli)

- H2O2 + 2-Oxo-6-aminocaproate -> H2O + CO2 + 5-Aminopentanoate in the cytosol_0. RXN-8243, encoded by unknown gene.
Subsystem: L-lysine degradation VII

- H+ + NAD + 2 Fe2+ <-> NADH + 2 fe3 in the cytosol_0. Fe2 plus NAD plus oxidoreductase (EC 1.16.1.7), encoded by unknown gene.
Subsystem: iron reduction and absorption

- kdo2-lipid a + 3 H+ + ADP-L-glycero-D-manno-heptose -> ADP + heptosyl-kdo2-lipidA in the cytosol_0. heptosyltransferase I (LPS core synthesis) (EC 2.4.-.-), encoded by unknown gene.
- heptosyl-kdo2-lipidA + ADP-L-glycero-D-manno-heptose -> ADP + heptosyl-heptosyl-kdo2-lipidA in the cytosol_0. heptosyltransferase II (LPS core synthesis) (EC 2.-.-.-), encoded by unknown gene.
Subsystem: Lipid A-core biosynthesis (E. coli K-12)

- Myristic acid + CoA + ATP -> H+ + AMP + Myristoyl-CoA + PPi in the cytosol_0. acyl coenzyme A ligase (EC 6.2.1.3), encoded by unknown gene.
Subsystem: long-chain fatty acid activation